4_gapfilling_aucome (AuReMe/MeneVal): dTDP-L-daunosamine biosynthesis
Organism: an organism or community that the file does not name
3 reactions and 4 genes.

reaction | equation | compartment | EC | gene rule | PMID
DTDPGLUCOSEPP-RXN: Glucose-1-phosphate thymidylyltransferase | dTTP + H+ + α-D-glucopyranose 1-phosphate → dTDP-α-D-glucose + diphosphate | cytosol | - | (c4709) or (c2489) | -
DTDPGLUCDEHYDRAT-RXN: dTDP-glucose 4,6-dehydratase | dTDP-α-D-glucose → H2O + dTDP-4-dehydro-6-deoxy-α-D-glucopyranose | cytosol | - | c4708 | -
DTDPDEHYDRHAMEPIM-RXN: dTDP-4-dehydro-6-deoxy-D-glucose 3,5-epimerase | dTDP-4-dehydro-6-deoxy-α-D-glucopyranose → dTDP-4-dehydro-β-L-rhamnose | cytosol | - | c2570 | -

Genes: c2570, c4708, c4709, c2489